# Metabolic pathways - Bombella sp. ESL0368 (part 4 of 5)
KEGG pathway bob01100
Organism: Bombella sp. ESL0368 (Prokaryotes > Bacteria > Alphaproteobacteria > Bombella)
The steps and any description are KEGG's general ones. This genome's genes are matched to them by orthology.

C10-C20 isoprenoid biosynthesis, bacteria (module M00364, partly present):
1) Dimethylallyl diphosphate + Isopentenyl diphosphate <=> Geranyl diphosphate. Dimethylallyl diphosphate + Isopentenyl diphosphate <=> Diphosphate + Geranyl diphosphate (R01658, EC 2.5.1.1). Catalysed by farnesyl diphosphate synthase: GN304_06125.
2) Geranyl diphosphate + Isopentenyl diphosphate <=> trans,trans-Farnesyl diphosphate. Geranyl diphosphate + Isopentenyl diphosphate <=> Diphosphate + trans,trans-Farnesyl diphosphate (R02003, EC 2.5.1.10). Catalysed by farnesyl diphosphate synthase: GN304_06125.
3) trans,trans-Farnesyl diphosphate + Isopentenyl diphosphate <=> Geranylgeranyl diphosphate. Reaction R02061. No gene is listed for this step.

Methionine degradation (module M00035, partly present):
1) L-Methionine <=> S-Adenosyl-L-methionine. Orthophosphate + Diphosphate + S-Adenosyl-L-methionine <=> ATP + L-Methionine + H2O (R00177, EC 2.5.1.6). Catalysed by S-adenosylmethionine synthetase: GN304_01335.
2) S-Adenosyl-L-methionine <=> S-Adenosyl-L-homocysteine. Reaction R04858. No gene is listed for this step.
3) S-Adenosyl-L-homocysteine <=> L-Homocysteine. S-Adenosyl-L-homocysteine + H2O <=> Adenosine + L-Homocysteine (R00192, EC 3.13.2.1). Catalysed by adenosylhomocysteinase: GN304_00040.
4) L-Serine + L-Homocysteine <=> L-Cystathionine. Reaction R01290. No gene is listed for this step.

Polyamine biosynthesis, arginine => agmatine => putrescine => spermidine (module M00133, partly present):
1) L-Arginine <=> Agmatine. Reaction R00566. No gene is listed for this step.
2) Agmatine <=> Putrescine. Reaction R01157. No gene is listed for this step.
3) New starting compound: S-Adenosyl-L-methionine <=> S-Adenosylmethioninamine. S-Adenosyl-L-methionine + H+ <=> S-Adenosylmethioninamine + CO2 (R00178, EC 4.1.1.50). Catalysed by S-adenosylmethionine decarboxylase: speD (GN304_00105).
4) S-Adenosylmethioninamine + Putrescine <=> Spermidine. S-Adenosylmethioninamine + Putrescine <=> 5'-Methylthioadenosine + Spermidine (R01920, EC 2.5.1.16). Catalysed by spermidine synthase: speE (GN304_00110).

Proline biosynthesis, glutamate => proline (module M00015, partly present):
1) L-Glutamate <=> L-Glutamyl 5-phosphate. Reaction R00239. No gene is listed for this step.
2) L-Glutamyl 5-phosphate <=> L-Glutamate 5-semialdehyde. L-Glutamate 5-semialdehyde + Orthophosphate + NADP+ <=> L-Glutamyl 5-phosphate + NADPH + H+ (R03313, EC 1.2.1.41). Catalysed by glutamate-5-semialdehyde dehydrogenase: GN304_02745.
3) L-Glutamate 5-semialdehyde <=> (S)-1-Pyrroline-5-carboxylate. L-Glutamate 5-semialdehyde <=> (S)-1-Pyrroline-5-carboxylate + H2O (R03314). Non-enzymatic.
4) (S)-1-Pyrroline-5-carboxylate <=> L-Proline. L-Proline + NADP+ <=> (S)-1-Pyrroline-5-carboxylate + NADPH + H+ (R01251, EC 1.5.1.2). Catalysed by pyrroline-5-carboxylate reductase: GN304_00260.

UDP-Glc biosynthesis, Glc => UDP-Glc (module M00549, partly present):
1) alpha-D-Glucose <=> alpha-D-Glucose 6-phosphate. ATP + alpha-D-Glucose <=> ADP + alpha-D-Glucose 6-phosphate (R01786, EC 2.7.1.2). Catalysed by glucokinase: glk (GN304_04590).
2) alpha-D-Glucose 6-phosphate <=> D-Glucose 1-phosphate. Reaction R00959. No gene is listed for this step.
3) D-Glucose 1-phosphate <=> UDP-glucose. UTP + D-Glucose 1-phosphate <=> Diphosphate + UDP-glucose (R00289, EC 2.7.7.9). Catalysed by UTP--glucose-1-phosphate uridylyltransferase: galU (GN304_05270).

Further reactions:
3-Oxopropanoate <=> 3-Hydroxypropanoate. 3-Hydroxypropanoate + NADP+ <=> 3-Oxopropanoate + NADPH + H+ (R09289, EC 1.1.1.-). Catalysed by 3-hydroxypropanoate dehydrogenase: GN304_08065; 3-hydroxy acid dehydrogenase / malonic semialdehyde reductase: GN304_07920.
Phosphoenolpyruvate <=> Oxaloacetate. Orthophosphate + Oxaloacetate <=> H2O + Phosphoenolpyruvate + CO2 (R00345, EC 4.1.1.31). Catalysed by phosphoenolpyruvate carboxylase: GN304_05445.
2-Oxoglutarate <=> L-Glutamate. L-Glutamate + NADP+ + H2O <=> 2-Oxoglutarate + Ammonia + NADPH + H+ (R00248, EC 1.4.1.13). Catalysed by glutamate synthase (NADPH) large chain: gltB (GN304_03385); glutamate synthase (NADPH) small chain: GN304_03380.
7,8-Dihydroneopterin <=> 6-(Hydroxymethyl)-7,8-dihydropterin. 7,8-Dihydroneopterin <=> Glycolaldehyde + 6-(Hydroxymethyl)-7,8-dihydropterin (R03504, EC 4.1.2.25). Catalysed by dihydroneopterin aldolase / 2-amino-4-hydroxy-6-hydroxymethyldihydropteridine diphosphokinase: folK (GN304_00995).
6-(Hydroxymethyl)-7,8-dihydropterin <=> 6-Hydroxymethyl-7,8-dihydropterin diphosphate. ATP + 6-(Hydroxymethyl)-7,8-dihydropterin <=> AMP + 6-Hydroxymethyl-7,8-dihydropterin diphosphate (R03503, EC 2.7.6.3). Catalysed by dihydroneopterin aldolase / 2-amino-4-hydroxy-6-hydroxymethyldihydropteridine diphosphokinase: folK.
6-(Hydroxymethyl)-7,8-dihydropterin <=> Dihydropteroate. 6-(Hydroxymethyl)-7,8-dihydropterin + 4-Aminobenzoate <=> Dihydropteroate + H2O (R03066, EC 2.5.1.15). Catalysed by dihydropteroate synthase: folP (GN304_00990).
6-Hydroxymethyl-7,8-dihydropterin diphosphate <=> Dihydropteroate. 6-Hydroxymethyl-7,8-dihydropterin diphosphate + 4-Aminobenzoate <=> Diphosphate + Dihydropteroate (R03067, EC 2.5.1.15). Catalysed by dihydropteroate synthase: folP.
Dihydropteroate <=> Dihydrofolate. ATP + Dihydropteroate + L-Glutamate <=> ADP + Orthophosphate + Dihydrofolate (R02237, EC 6.3.2.12, 6.3.2.17). Catalysed by dihydrofolate synthase / folylpolyglutamate synthase: GN304_01240.
5'-Methylthioadenosine <=> S-Methyl-5-thio-D-ribose 1-phosphate. 5'-Methylthioadenosine + Orthophosphate <=> Adenine + S-Methyl-5-thio-D-ribose 1-phosphate (R01402, EC 2.4.2.28). Catalysed by 5'-methylthioadenosine phosphorylase: GN304_03585; purine-nucleoside/S-methyl-5'-thioadenosine phosphorylase / adenosine deaminase: pgeF (GN304_00280).
4-Methylthio-2-oxobutanoic acid <=> L-Methionine. 4-Methylthio-2-oxobutanoic acid + L-Glutamate <=> L-Methionine + 2-Oxoglutarate (R07396, EC 2.6.1.57). Catalysed by aromatic-amino-acid transaminase: GN304_01260.
5-Oxopentanoate <=> Glutarate. 5-Oxopentanoate + NAD+ + H2O <=> Glutarate + NADH + H+ (R02401, EC 1.2.1.20). Catalysed by succinate-semialdehyde dehydrogenase / glutarate-semialdehyde dehydrogenase: GN304_08240.
Hydrogenobyrinate a,c diamide <=> Cob(II)yrinate a,c diamide. Hydrogenobyrinate a,c diamide + Cobalt ion + ATP + H2O <=> Cob(II)yrinate a,c diamide + Orthophosphate + ADP + H+ (R05227, EC 6.6.1.2). Catalysed by cobaltochelatase CobS: GN304_05300; cobaltochelatase CobT: GN304_05305.
D-Glycerate <=> 2-Phospho-D-glycerate. D-Glycerate + ATP <=> 2-Phospho-D-glycerate + ADP (R08572, EC 2.7.1.165). Catalysed by glycerate 2-kinase: GN304_01720.
2-Phosphoglycolate <=> Glycolate. 2-Phosphoglycolate + H2O <=> Glycolate + Orthophosphate (R01334, EC 3.1.3.18). Catalysed by phosphoglycolate phosphatase: GN304_02825.
Guanosine <=> alpha-D-Ribose 1-phosphate. Guanosine + Orthophosphate <=> Guanine + alpha-D-Ribose 1-phosphate (R02147, EC 2.4.2.1). Catalysed by purine-nucleoside/S-methyl-5'-thioadenosine phosphorylase / adenosine deaminase: pgeF.
4-Amino-5-hydroxymethyl-2-methylpyrimidine diphosphate + 2-(2-Carboxy-4-methylthiazol-5-yl)ethyl phosphate <=> Thiamin monophosphate. 4-Amino-5-hydroxymethyl-2-methylpyrimidine diphosphate + 2-(2-Carboxy-4-methylthiazol-5-yl)ethyl phosphate <=> Thiamin monophosphate + Diphosphate + CO2 (R10712, EC 2.5.1.3). Catalysed by thiamine-phosphate pyrophosphorylase: GN304_06055.
Thiamin monophosphate <=> Thiamin diphosphate. ATP + Thiamin monophosphate <=> ADP + Thiamin diphosphate (R00617, EC 2.7.4.16). Catalysed by thiamine-monophosphate kinase: thiL (GN304_04575).
Demethylmenaquinol <=> Menaquinol. Demethylmenaquinol + S-Adenosyl-L-methionine <=> Menaquinol + S-Adenosyl-L-homocysteine (R09736, EC 2.1.1.163). Catalysed by demethylmenaquinone methyltransferase / 2-methoxy-6-polyprenyl-1,4-benzoquinol methylase: ubiE.
N1-(5-Phospho-alpha-D-ribosyl)-5,6-dimethylbenzimidazole <=> alpha-Ribazole. N1-(5-Phospho-alpha-D-ribosyl)-5,6-dimethylbenzimidazole + H2O <=> alpha-Ribazole + Orthophosphate (R04594, EC 3.1.3.73). Catalysed by alpha-ribazole phosphatase: GN304_08830.
(3S)-3-Hydroxyadipyl-CoA <=> 3-Oxoadipyl-CoA. (3S)-3-Hydroxyadipyl-CoA + NAD+ <=> 3-Oxoadipyl-CoA + NADH + H+ (R06941, EC 1.1.1.157). Catalysed by 3-hydroxybutyryl-CoA dehydrogenase: GN304_01135.
Coproporphyrin III <=> Fe-coproporphyrin III. Fe-coproporphyrin III + 2 H+ <=> Coproporphyrin III + Fe2+ (R11329, EC 4.99.1.9). Catalysed by protoporphyrin/coproporphyrin ferrochelatase: GN304_01300.
(Z)-But-2-ene-1,2,3-tricarboxylate <=> (2S,3R)-3-Hydroxybutane-1,2,3-tricarboxylate. (2S,3R)-3-Hydroxybutane-1,2,3-tricarboxylate <=> (Z)-But-2-ene-1,2,3-tricarboxylate + H2O (R04425, EC 4.2.1.99). Catalysed by aconitate hydratase A / 2-methylisocitrate dehydratase: acnA.
L-Leucine <=> 4-Methyl-2-oxopentanoate. L-Leucine + 2-Oxoglutarate <=> 4-Methyl-2-oxopentanoate + L-Glutamate (R01090, EC 2.6.1.42). Catalysed by branched-chain amino acid aminotransferase: GN304_07605.
Oxaloacetate <=> L-Aspartate. L-Aspartate + 2-Oxoglutarate <=> Oxaloacetate + L-Glutamate (R00355, EC 2.6.1.1). Catalysed by aspartate aminotransferase: GN304_05885, GN304_05890.
Glycine <=> 5-Aminolevulinate. Succinyl-CoA + Glycine <=> 5-Aminolevulinate + CoA + CO2 (R00830, EC 2.3.1.37). Catalysed by 5-aminolevulinate synthase: hemA (GN304_02300).
Anthraniloyl-CoA <=> 2-Methylquinolin-4-ol. Anthraniloyl-CoA + 2 Malonyl-CoA <=> 2-Methylquinolin-4-ol + 3 CO2 + 3 CoA (R12049, EC 2.3.1.-). Catalysed by acyl carrier protein: GN304_00920, GN304_04710, GN304_04780.
Indoleglycerol phosphate <=> Indole. Indoleglycerol phosphate <=> Indole + D-Glyceraldehyde 3-phosphate (R02340, EC 4.2.1.20). Catalysed by tryptophan synthase alpha chain: GN304_01275; tryptophan synthase beta chain: trpB.
L-Gulonate <=> L-Gulono-1,4-lactone. L-Gulono-1,4-lactone + H2O <=> L-Gulonate (R02933, EC 3.1.1.17). Catalysed by gluconolactonase: GN304_02700.
5,10-Methylenetetrahydrofolate <=> 5-Methyltetrahydrofolate. 5-Methyltetrahydrofolate + NAD+ <=> 5,10-Methylenetetrahydrofolate + NADH + H+ (R07168, EC 1.5.1.54). Catalysed by methylenetetrahydrofolate reductase (NADH): metF (GN304_07730).
Adenosine <=> Inosine. Adenosine + H2O <=> Inosine + Ammonia (R01560, EC 3.5.4.4). Catalysed by adenosine deaminase: GN304_06945; purine-nucleoside/S-methyl-5'-thioadenosine phosphorylase / adenosine deaminase: pgeF.
Inosine <=> Hypoxanthine. Inosine + Orthophosphate <=> Hypoxanthine + alpha-D-Ribose 1-phosphate (R01863, EC 2.4.2.1). Catalysed by purine-nucleoside/S-methyl-5'-thioadenosine phosphorylase / adenosine deaminase: pgeF.
L-Threonine <=> 2-Oxobutanoate. L-Threonine <=> 2-Oxobutanoate + Ammonia (R00996, EC 4.3.1.19). Catalysed by threonine dehydratase: GN304_06420.
7,8-Dihydroneopterin 3'-triphosphate <=> 6-Pyruvoyltetrahydropterin. 7,8-Dihydroneopterin 3'-triphosphate <=> 6-Pyruvoyltetrahydropterin + Triphosphate (R04286, EC 4.2.3.12). Catalysed by 6-pyruvoyltetrahydropterin/6-carboxytetrahydropterin synthase: GN304_01005.
Ammonia <=> L-Glutamine. ATP + L-Glutamate + Ammonia <=> ADP + Orthophosphate + L-Glutamine (R00253, EC 6.3.1.2). Catalysed by glutamine synthetase: glnA (GN304_00135).
Uracil <=> (Z)-3-Ureidoacrylate peracid. Uracil + Reduced FMN + Oxygen <=> (Z)-3-Ureidoacrylate peracid + FMN (R09936, EC 1.14.99.46). Catalysed by flavin reductase: GN304_08450.
L-Serine <=> Pyruvate. L-Serine <=> Pyruvate + Ammonia (R00220, EC 4.3.1.17, 4.3.1.19). Catalysed by L-serine dehydratase: GN304_01500; threonine dehydratase: GN304_06420.
8-Amino-7-(carboxyamino)nonanoate <=> Dethiobiotin. 8-Amino-7-(carboxyamino)nonanoate + ATP <=> Dethiobiotin + ADP + Orthophosphate (R12934, EC 6.3.3.3). Catalysed by dethiobiotin synthetase: bioD.
UDP-2-acetamido-2-deoxy-alpha-D-ribo-hex-3-uluronate <=> UDP-2-acetamido-3-amino-2,3-dideoxy-alpha-D-glucuronate. UDP-2-acetamido-2-deoxy-alpha-D-ribo-hex-3-uluronate + L-Glutamate <=> UDP-2-acetamido-3-amino-2,3-dideoxy-alpha-D-glucuronate + 2-Oxoglutarate (R10141, EC 2.6.1.98). Catalysed by UDP-2-acetamido-2-deoxy-ribo-hexuluronate aminotransferase: GN304_03675.
1D-myo-Inositol 3-phosphate <=> myo-Inositol. 1D-myo-Inositol 3-phosphate + H2O <=> myo-Inositol + Orthophosphate (R01187, EC 3.1.3.25). Catalysed by myo-inositol-1(or 4)-monophosphatase: GN304_04760, GN304_06085.
D-Galactose <=> alpha-D-Galactose (R10619, EC 5.1.3.3). Catalysed by aldose 1-epimerase: GN304_03415, GN304_06915.
1-Acyl-sn-glycerol 3-phosphate <=> Phosphatidate. Phosphatidate + CoA <=> 1-Acyl-sn-glycerol 3-phosphate + Acyl-CoA (R02241, EC 2.3.1.51). Catalysed by 1-acyl-sn-glycerol-3-phosphate acyltransferase: GN304_06230.
(S)-1-Pyrroline-5-carboxylate <=> L-Proline. L-Proline + NAD+ <=> (S)-1-Pyrroline-5-carboxylate + NADH + H+ (R01248, EC 1.5.1.2). Catalysed by pyrroline-5-carboxylate reductase: GN304_00260.
4-Amino-5-hydroxymethyl-2-methylpyrimidine diphosphate + 4-Methyl-5-(2-phosphooxyethyl)thiazole <=> Thiamin monophosphate. 4-Amino-5-hydroxymethyl-2-methylpyrimidine diphosphate + 4-Methyl-5-(2-phosphooxyethyl)thiazole <=> Diphosphate + Thiamin monophosphate (R03223, EC 2.5.1.3). Catalysed by thiamine-phosphate pyrophosphorylase: GN304_06055.
Succinate semialdehyde <=> Succinate. Succinate semialdehyde + NAD+ + H2O <=> Succinate + NADH + H+ (R00713, EC 1.2.1.16). Catalysed by succinate-semialdehyde dehydrogenase / glutarate-semialdehyde dehydrogenase: GN304_08240.
Succinate semialdehyde <=> Succinate. Succinate semialdehyde + NADP+ + H2O <=> Succinate + NADPH + H+ (R00714, EC 1.2.1.16, 1.2.1.79). Catalysed by succinate-semialdehyde dehydrogenase / glutarate-semialdehyde dehydrogenase: GN304_08240.
L-Arogenate <=> L-Phenylalanine. L-Arogenate <=> L-Phenylalanine + H2O + CO2 (R00691, EC 4.2.1.51). Catalysed by prephenate dehydratase: GN304_03885.
L-Ornithine <=> Putrescine. L-Ornithine <=> Putrescine + CO2 (R00670, EC 4.1.1.17). Catalysed by ornithine decarboxylase: GN304_02070.
N-Acylsphingosine <=> Glucosylceramide. UDP-glucose + N-Acylsphingosine <=> UDP + Glucosylceramide (R01497, EC 2.4.1.80). Catalysed by ceramide glucosyltransferase: GN304_07455.
D-Ribose 5-phosphate <=> 5-Phospho-alpha-D-ribose 1-diphosphate. ATP + D-Ribose 5-phosphate <=> AMP + 5-Phospho-alpha-D-ribose 1-diphosphate (R01049, EC 2.7.6.1). Catalysed by ribose-phosphate pyrophosphokinase: prs (GN304_08625).
2-Oxoadipate <=> Glutaryl-CoA. 2-Oxoadipate + CoA + NAD+ <=> Glutaryl-CoA + CO2 + NADH + H+ (R01933, EC 1.2.1.-). Catalysed by dihydrolipoyl dehydrogenase: lpdA; 2-oxoglutarate dehydrogenase E2 component (dihydrolipoamide succinyltransferase): sucB.
Malonyl-[acyl-carrier protein] + Hexadecanoyl-[acp] <=> 3-Oxostearoyl-[acp]. Hexadecanoyl-[acp] + Malonyl-[acyl-carrier protein] <=> 3-Oxostearoyl-[acp] + Acyl-carrier protein + CO2 (R07762, EC 2.3.1.179, 2.3.1.41). Catalysed by 3-oxoacyl-[acyl-carrier-protein] synthase I: GN304_00895; 3-oxoacyl-[acyl-carrier-protein] synthase II: fabF.
3-Oxostearoyl-[acp] <=> (3R)-3-Hydroxyoctadecanoyl-[acyl-carrier protein]. 3-Oxostearoyl-[acp] + NADPH + H+ <=> (3R)-3-Hydroxyoctadecanoyl-[acyl-carrier protein] + NADP+ (R07763, EC 1.1.1.100). Catalysed by 3-oxoacyl-[acyl-carrier protein] reductase: GN304_03590, fabG.
(3R)-3-Hydroxyoctadecanoyl-[acyl-carrier protein] <=> (2E)-Octadecenoyl-[acp]. (3R)-3-Hydroxyoctadecanoyl-[acyl-carrier protein] <=> (2E)-Octadecenoyl-[acp] + H2O (R07764, EC 2.3.1.-, 4.2.1.-). Catalysed by 3-hydroxyacyl-[acyl-carrier-protein] dehydratase: fabZ.
(2E)-Octadecenoyl-[acp] <=> Octadecanoyl-[acyl-carrier protein]. (2E)-Octadecenoyl-[acp] + NADH + H+ <=> Octadecanoyl-[acyl-carrier protein] + NAD+ (R07765, EC 1.3.1.9). Catalysed by enoyl-[acyl-carrier protein] reductase I: fabI; enoyl-[acyl-carrier protein] reductase II: GN304_05230.
Retinol <=> Retinal. Retinol + NAD+ <=> Retinal + NADH + H+ (R02124, EC 1.1.1.1). Catalysed by S-(hydroxymethyl)glutathione dehydrogenase / alcohol dehydrogenase: GN304_04855.
CoA <=> Acyl-carrier protein. CoA + Apo-[acyl-carrier protein] <=> Adenosine 3',5'-bisphosphate + Acyl-carrier protein (R01625, EC 2.7.8.7). Catalysed by holo-[acyl-carrier protein] synthase: GN304_03180.
Acetoacetyl-CoA <=> (S)-3-Hydroxybutanoyl-CoA. (S)-3-Hydroxybutanoyl-CoA + NADP+ <=> Acetoacetyl-CoA + NADPH + H+ (R01976, EC 1.1.1.157). Catalysed by 3-hydroxybutyryl-CoA dehydrogenase: GN304_01135.
L-Glutamate <=> L-Glutamine. L-Glutamine + H2O <=> L-Glutamate + Ammonia (R00256, EC 3.5.1.2, 6.3.5.5). Catalysed by carbamoyl-phosphate synthase large subunit: carB; carbamoyl-phosphate synthase small subunit: carA; phosphoribosylformylglycinamidine synthase subunit PurQ / glutaminase: purQ.
L-Glutamate <=> D-Glutamate (R00260, EC 5.1.1.3). Catalysed by glutamate racemase: murI (GN304_04965).
2-Oxoglutarate <=> L-Glutamate. 2 L-Glutamate + NADP+ <=> L-Glutamine + 2-Oxoglutarate + NADPH + H+ (R00114, EC 1.4.1.13). Catalysed by glutamate synthase (NADPH) large chain: gltB; glutamate synthase (NADPH) small chain: GN304_03380.
L-Glutamate <=> (S)-1-Pyrroline-5-carboxylate. (S)-1-Pyrroline-5-carboxylate + NAD+ + 2 H2O <=> L-Glutamate + NADH + H+ (R00707, EC 1.2.1.88). Catalysed by RHH-type transcriptional regulator, proline utilization regulon repressor / proline dehydrogenase / delta 1-pyrroline-5-carboxylate dehydrogenase: putA.
(4R)-4-Hydroxy-2-oxoglutarate <=> L-erythro-4-Hydroxyglutamate. L-erythro-4-Hydroxyglutamate + 2-Oxoglutarate <=> (4R)-4-Hydroxy-2-oxoglutarate + L-Glutamate (R05052, EC 2.6.1.1). Catalysed by aspartate aminotransferase: GN304_05885, GN304_05890.
L-erythro-4-Hydroxyglutamate <=> L-1-Pyrroline-3-hydroxy-5-carboxylate. L-1-Pyrroline-3-hydroxy-5-carboxylate + NAD+ + 2 H2O <=> L-erythro-4-Hydroxyglutamate + NADH + H+ (R04444, EC 1.2.1.88). Catalysed by RHH-type transcriptional regulator, proline utilization regulon repressor / proline dehydrogenase / delta 1-pyrroline-5-carboxylate dehydrogenase: putA.
L-erythro-4-Hydroxyglutamate <=> L-1-Pyrroline-3-hydroxy-5-carboxylate. L-1-Pyrroline-3-hydroxy-5-carboxylate + NADP+ + 2 H2O <=> L-erythro-4-Hydroxyglutamate + NADPH + H+ (R04445, EC 1.2.1.88). Catalysed by RHH-type transcriptional regulator, proline utilization regulon repressor / proline dehydrogenase / delta 1-pyrroline-5-carboxylate dehydrogenase: putA.
L-erythro-4-Hydroxyglutamate <=> L-4-Hydroxyglutamate semialdehyde. L-erythro-4-Hydroxyglutamate + NADH + H+ <=> L-4-Hydroxyglutamate semialdehyde + NAD+ + H2O (R05051, EC 1.2.1.88). Catalysed by RHH-type transcriptional regulator, proline utilization regulon repressor / proline dehydrogenase / delta 1-pyrroline-5-carboxylate dehydrogenase: putA.
Glycine <=> L-Threonine. L-Threonine <=> Glycine + Acetaldehyde (R00751, EC 4.1.2.48). Catalysed by threonine aldolase: GN304_01660.
alpha-D-Ribose 1,2-cyclic phosphate 5-phosphate <=> D-Ribose 1,5-bisphosphate. alpha-D-Ribose 1,2-cyclic phosphate 5-phosphate + H2O <=> D-Ribose 1,5-bisphosphate (R10205, EC 3.1.4.55). Catalysed by phosphoribosyl 1,2-cyclic phosphate phosphodiesterase: GN304_05120.
Pyruvate <=> Acetyl-CoA. Pyruvate + CoA + NAD+ <=> Acetyl-CoA + CO2 + NADH + H+ (R00209, EC 1.2.1.104). Catalysed by pyruvate dehydrogenase E1 component subunit alpha: pdhA (GN304_04065); pyruvate dehydrogenase E1 component subunit beta: GN304_04070; dihydrolipoyl dehydrogenase: lpdA; pyruvate dehydrogenase E2 component (dihydrolipoyllysine-residue acetyltransferase): GN304_04075.
Pyruvate <=> (R)-Lactate. (R)-Lactate + NAD+ <=> Pyruvate + NADH + H+ (R00704, EC 1.1.1.28). Catalysed by D-lactate dehydrogenase (quinone): GN304_08125.
Pyruvate <=> L-Cysteine. L-Cysteine + H2O <=> Hydrogen sulfide + Pyruvate + Ammonia (R00782, EC 4.4.1.13). Catalysed by cysteine-S-conjugate beta-lyase: metC.
L-Cystine <=> Thiocysteine. L-Cystine + H2O <=> Pyruvate + Ammonia + Thiocysteine (R02408, EC 4.4.1.13). Catalysed by cysteine-S-conjugate beta-lyase: metC.
L-Cysteate <=> 3-Sulfopyruvate. L-Cysteate + 2-Oxoglutarate <=> 3-Sulfopyruvate + L-Glutamate (R02433, EC 2.6.1.1). Catalysed by aspartate aminotransferase: GN304_05885, GN304_05890.
D-Alanine <=> D-Alanyl-D-alanine. ATP + 2 D-Alanine <=> ADP + Orthophosphate + D-Alanyl-D-alanine (R01150, EC 6.3.2.4). Catalysed by D-alanine-D-alanine ligase: GN304_05715.
3-Sulfinylpyruvate <=> 3-Sulfino-L-alanine. 3-Sulfino-L-alanine + 2-Oxoglutarate <=> 3-Sulfinylpyruvate + L-Glutamate (R02619, EC 2.6.1.1). Catalysed by aspartate aminotransferase: GN304_05885, GN304_05890.
L-Cysteine + [Enzyme]-cysteine <=> [Enzyme]-S-sulfanylcysteine. [Enzyme]-cysteine + L-Cysteine <=> [Enzyme]-S-sulfanylcysteine + L-Alanine (R07460, EC 2.8.1.7). Catalysed by cysteine desulfurase: GN304_00570, GN304_00575.
Pyruvate <=> (R)-Lactate. (R)-Lactate + Quinone <=> Pyruvate + Hydroquinone (R11591, EC 1.1.5.12). Catalysed by D-lactate dehydrogenase (quinone): GN304_08125.
Mercaptopyruvate <=> L-Cysteine. L-Cysteine + 2-Oxoglutarate <=> Mercaptopyruvate + Glutamate (R00896, EC 2.6.1.1). Catalysed by aspartate aminotransferase: GN304_05885, GN304_05890.
Methylglyoxal <=> Hydroxyacetone. Methylglyoxal + NADPH + H+ <=> Hydroxyacetone + NADP+ (R02528, EC 1.1.1.-). Catalysed by NADP-dependent alcohol dehydrogenase: GN304_08245.
Phosphoenolpyruvate <=> Pyruvate. Nucleoside triphosphate + Pyruvate <=> NDP + Phosphoenolpyruvate (R02320, EC 2.7.1.40). Catalysed by pyruvate kinase: pyk.
Oxaloacetate <=> L-Aspartate. L-Aspartate + H2O + Oxygen <=> Oxaloacetate + Ammonia + Hydrogen peroxide (R00357, EC 1.4.3.16). Catalysed by L-aspartate oxidase: GN304_06250.
2-Oxoglutarate <=> Succinyl-CoA. 2-Oxoglutarate + CoA + NAD+ <=> Succinyl-CoA + CO2 + NADH + H+ (R08549, EC 1.2.1.105). Catalysed by 2-oxoglutarate dehydrogenase E1 component: GN304_01285; dihydrolipoyl dehydrogenase: lpdA; 2-oxoglutarate dehydrogenase E2 component (dihydrolipoamide succinyltransferase): sucB.
D-Glutamate <=> D-Glutamine. D-Glutamine + H2O <=> D-Glutamate + Ammonia (R01579, EC 3.5.1.2). Catalysed by phosphoribosylformylglycinamidine synthase subunit PurQ / glutaminase: purQ.
(S)-3-Hydroxyisobutyrate <=> (S)-Methylmalonate semialdehyde. (S)-3-Hydroxyisobutyrate + NAD+ <=> (S)-Methylmalonate semialdehyde + NADH + H+ (R05066, EC 1.1.1.31). Catalysed by 3-hydroxyisobutyrate dehydrogenase: GN304_03160.
L-Phenylalanine <=> 2-Phenylacetamide. L-Phenylalanine + Oxygen <=> 2-Phenylacetamide + CO2 (R00698, EC 1.11.1.21). Catalysed by catalase-peroxidase: katG (GN304_01095).
4-Coumaryl alcohol <=> p-Hydroxyphenyl lignin (R04007, EC 1.11.1.21). Catalysed by catalase-peroxidase: katG.
Coniferyl alcohol <=> Guaiacyl lignin (R02596, EC 1.11.1.21). Catalysed by catalase-peroxidase: katG.
Sinapyl alcohol <=> Syringyl lignin (R03919, EC 1.11.1.21). Catalysed by catalase-peroxidase: katG.
GTP <=> Guanosine 3'-diphosphate 5'-triphosphate. ATP + GTP <=> AMP + Guanosine 3'-diphosphate 5'-triphosphate (R00429, EC 2.7.6.5). Catalysed by GTP diphosphokinase / guanosine-3',5'-bis(diphosphate) 3'-diphosphatase: GN304_03175.
Guanosine 3'-diphosphate 5'-triphosphate <=> Guanosine 3',5'-bis(diphosphate). Guanosine 3'-diphosphate 5'-triphosphate + H2O <=> Guanosine 3',5'-bis(diphosphate) + Orthophosphate (R03409, EC 3.6.1.11, 3.6.1.40). Catalysed by exopolyphosphatase / guanosine-5'-triphosphate,3'-diphosphate pyrophosphatase: GN304_03720.
Guanosine 3',5'-bis(diphosphate) <=> GDP. Guanosine 3',5'-bis(diphosphate) + H2O <=> GDP + Diphosphate (R00336, EC 3.1.7.2). Catalysed by GTP diphosphokinase / guanosine-3',5'-bis(diphosphate) 3'-diphosphatase: GN304_03175.
GDP <=> GTP. GTP + Pyruvate <=> GDP + Phosphoenolpyruvate (R00430, EC 2.7.1.40). Catalysed by pyruvate kinase: pyk.
GTP <=> 3',5'-Cyclic GMP. GTP <=> 3',5'-Cyclic GMP + Diphosphate (R00434, EC 4.6.1.1). Catalysed by adenylate cyclase: GN304_04835.
Guanine <=> GMP. GMP + Diphosphate <=> Guanine + 5-Phospho-alpha-D-ribose 1-diphosphate (R01229, EC 2.4.2.22). Catalysed by xanthine phosphoribosyltransferase: GN304_05805.
Xanthine <=> Xanthosine 5'-phosphate. Xanthosine 5'-phosphate + Diphosphate <=> Xanthine + 5-Phospho-alpha-D-ribose 1-diphosphate (R02142, EC 2.4.2.22). Catalysed by xanthine phosphoribosyltransferase: GN304_05805.
dGTP <=> dGMP. dGTP + H2O <=> dGMP + Diphosphate (R01855, EC 3.6.1.-). Catalysed by XTP/dITP diphosphohydrolase: rdgB (GN304_01195).
dGTP <=> Deoxyguanosine. dGTP + H2O <=> Deoxyguanosine + Triphosphate (R01856, EC 3.1.5.1). Catalysed by dGTPase: GN304_02935.
Folinic acid <=> 5,10-Methenyltetrahydrofolate. ATP + Folinic acid + H+ <=> ADP + Orthophosphate + 5,10-Methenyltetrahydrofolate (R02301, EC 6.3.3.2). Catalysed by 5-formyltetrahydrofolate cyclo-ligase: GN304_06030.
Tetrahydrofolate <=> 10-Formyltetrahydrofolate. L-Methionyl-tRNA + 10-Formyltetrahydrofolate <=> Tetrahydrofolate + N-Formylmethionyl-tRNA (R03940, EC 2.1.2.9). Catalysed by methionyl-tRNA formyltransferase: GN304_03325.
Tetrahydrofolate <=> 5,10-Methenyltetrahydrofolate. 5'-Phosphoribosylglycinamide + 5,10-Methenyltetrahydrofolate + H2O <=> 5'-Phosphoribosyl-N-formylglycinamide + Tetrahydrofolate (R04326, EC 2.1.2.2). Catalysed by phosphoribosylglycinamide formyltransferase 1: GN304_03700.
L-Methionine <=> Methanethiol. O-Acetyl-L-homoserine + Methanethiol <=> L-Methionine + Acetate (R00651, EC 2.5.1.49). Catalysed by O-acetylhomoserine (thiol)-lyase: GN304_08470.
Adenosine <=> Adenine. Adenosine + Orthophosphate <=> Adenine + alpha-D-Ribose 1-phosphate (R01561, EC 2.4.2.1). Catalysed by purine-nucleoside/S-methyl-5'-thioadenosine phosphorylase / adenosine deaminase: pgeF.
AMP <=> Adenine. AMP + Diphosphate <=> Adenine + 5-Phospho-alpha-D-ribose 1-diphosphate (R00190, EC 2.4.2.7). Catalysed by adenine phosphoribosyltransferase: GN304_01410.
ATP <=> 3',5'-Cyclic AMP. ATP <=> 3',5'-Cyclic AMP + Diphosphate (R00089, EC 4.6.1.1). Catalysed by adenylate cyclase: GN304_04835.
dATP <=> dADP. dATP + Pyruvate <=> dADP + Phosphoenolpyruvate (R01138, EC 2.7.1.40). Catalysed by pyruvate kinase: pyk.
dADP <=> dAMP. ATP + dAMP <=> ADP + dADP (R01547, EC 2.7.4.3). Catalysed by adenylate kinase: GN304_06550.
Deoxyadenosine <=> Deoxyinosine. Deoxyadenosine + H2O <=> Deoxyinosine + Ammonia (R02556, EC 3.5.4.4). Catalysed by adenosine deaminase: GN304_06945.
L-Methionine <=> Methanethiol. L-Methionine + H2O <=> Methanethiol + Ammonia + 2-Oxobutanoate (R00654, EC 4.4.1.11). Catalysed by methionine-gamma-lyase: GN304_01110.
L-Methionine <=> L-Methionine S-oxide. L-Methionine + Thioredoxin disulfide + H2O <=> L-Methionine S-oxide + Thioredoxin (R02025, EC 1.8.4.14). Catalysed by L-methionine (R)-S-oxide reductase: GN304_03500.
1-(5'-Phosphoribosyl)-5-amino-4-imidazolecarboxamide <=> 5-Amino-4-imidazolecarboxyamide. 1-(5'-Phosphoribosyl)-5-amino-4-imidazolecarboxamide + Diphosphate <=> 5-Amino-4-imidazolecarboxyamide + 5-Phospho-alpha-D-ribose 1-diphosphate (R04378, EC 2.4.2.7). Catalysed by adenine phosphoribosyltransferase: GN304_01410.
Dimethylallyl diphosphate <=> tRNA containing 6-isopentenyladenosine. Dimethylallyl diphosphate + tRNA adenine <=> Diphosphate + tRNA containing 6-isopentenyladenosine (R01122, EC 2.5.1.75). Catalysed by tRNA dimethylallyltransferase: miaA (GN304_00090).
D-Fructose <=> D-Fructose 6-phosphate. ATP + D-Fructose <=> ADP + D-Fructose 6-phosphate (R00760, EC 2.7.1.4). Catalysed by fructokinase: GN304_00130.
D-Fructose 1-phosphate <=> Glycerone phosphate. D-Fructose 1-phosphate <=> Glycerone phosphate + D-Glyceraldehyde (R02568, EC 4.1.2.13). Catalysed by fructose-bisphosphate aldolase, class II: fbaA.
alpha-D-Glucose <=> beta-D-Glucose (R01602, EC 5.1.3.3). Catalysed by aldose 1-epimerase: GN304_03415, GN304_06915.
beta-D-Glucose <=> beta-D-Glucose 6-phosphate. ATP + beta-D-Glucose <=> ADP + beta-D-Glucose 6-phosphate (R01600, EC 2.7.1.2). Catalysed by glucokinase: glk.
CTP <=> CMP. CTP + H2O <=> CMP + Diphosphate (R00515, EC 3.6.1.-). Catalysed by nucleoside triphosphate pyrophosphatase: maf (GN304_08655), GN304_08785.
CDP <=> CMP. ATP + CMP <=> ADP + CDP (R00512, EC 2.7.4.25). Catalysed by CMP/dCMP kinase: GN304_07780.
dCTP <=> dUTP. dCTP + H2O <=> dUTP + Ammonia (R02325, EC 3.5.4.13). Catalysed by dCTP deaminase: GN304_01375.
dUDP <=> dUMP. ATP + dUMP <=> ADP + dUDP (R02098, EC 2.7.4.9). Catalysed by dTMP kinase: tmk.
L-Lysine <=> (3S)-3,6-Diaminohexanoate (R00461, EC 5.4.3.2). Catalysed by lysine 2,3-aminomutase: GN304_06075.
L-Serine <=> Dehydroalanine. L-Serine <=> Dehydroalanine + H2O (R00590, EC 4.3.1.17). Catalysed by L-serine dehydratase: GN304_01500.
L-Serine <=> 5,10-Methylenetetrahydromethanopterin. L-Serine + 5,6,7,8-Tetrahydromethanopterin <=> 5,10-Methylenetetrahydromethanopterin + Glycine + H2O (R09099, EC 2.1.2.1). Catalysed by glycine hydroxymethyltransferase: GN304_04180.
Uroporphyrinogen I <=> Coproporphyrinogen I. Uroporphyrinogen I <=> Coproporphyrinogen I + 4 CO2 (R04972, EC 4.1.1.37). Catalysed by uroporphyrinogen decarboxylase: GN304_08780.
Heme <=> Heme O. Heme + H2O + trans,trans-Farnesyl diphosphate <=> Heme O + Diphosphate (R07411, EC 2.5.1.141). Catalysed by heme o synthase: GN304_03445.
